A KEGG organism pathway
Organism: Streptococcus pyogenes A20 (serotype M1) (Prokaryotes > Bacteria > Bacilli > Streptococcus)
Projected from a reference pathway through KEGG orthologs, so not all of it need apply to this organism.

## Reaction sequence 1
Step 1: L-Serine => O-Acetyl-L-serine. L-Serine + Acetyl-CoA <=> O-Acetyl-L-serine + CoA (R00586, EC 2.3.1.30). Catalysed by serine O-acetyltransferase: cysE (A20_1706c).
Step 2: O-Acetyl-L-serine + Hydrogen sulfide => L-Cysteine. O-Acetyl-L-serine + Hydrogen sulfide <=> L-Cysteine + Acetate (R00897, EC 2.5.1.47). Catalysed by cysteine synthase: cysK (A20_1372).

## Further reactions
3'-Phosphoadenylyl sulfate => Adenylyl sulfate. 3'-Phosphoadenylyl sulfate + H2O <=> Adenylyl sulfate + Orthophosphate (R00508, EC 3.1.3.7). Catalysed by bifunctional oligoribonuclease and PAP phosphatase NrnA: rpmE2 (A20_0589c).

## Compounds on the reference map, across all species
Acetate; Succinate; 3'-Phosphoadenylyl sulfate; Adenosine 3',5'-bisphosphate; Sulfate; L-Serine; L-Methionine; Acetaldehyde; Sulfur; Sulfite; L-Cysteine; L-Homocysteine; Adenylyl sulfate; Taurine; L-Homoserine; Hydrogen sulfide; Thiosulfate; Methanethiol; Acrylic acid; Dimethyl sulfide; Propenoyl-CoA; O-Acetyl-L-serine; 3-Hydroxypropanoate; O-Succinyl-L-homoserine; 4-Methylthio-2-oxobutanoic acid; Trithionate; Tetrathionate; S-Methyl-L-methionine; 2-(Methylthio)ethanesulfonate; S,S-Dimethyl-beta-propiothetin; 3-(Methylthio)propanoate; Dimethyl sulfone; Dimethyl sulfoxide; Methanesulfonic acid; Alkanesulfonate; S-Sulfanylglutathione; Polysulfide; 3-(Methylthio)propanoyl-CoA; 3-(Methylthio)acryloyl-CoA; (2R)-2-Hydroxy-4-(methylsulfanyl)butanoate; (2R)-4-(Dimethylsulfaniumyl)-2-hydroxybutanoate; Protein-trisulfide; 3-Aminopropyl(dimethyl)sulfanium; 3-Dimethylsulfoniopropionaldehyde

This pathway is Sulfur metabolism - Streptococcus pyogenes A20 (serotype M1).
KEGG pathway spya00920
Class: Metabolism > Energy metabolism

Sulfur is an essential element for life and the metabolism of organic sulfur compounds plays an important role in the global sulfur cycle. Sulfur occurs in various oxidation states ranging from +6 in sulfate to -2 in sulfide (H2S). Sulfate reduction can occur in both an energy consuming assimilatory pathway and an energy producing dissimilatory pathway. The assimilatory pathway, which is found in a wide range of organisms, produces reduced sulfur compounds for the biosynthesis of S-containing amino acids and does not lead to direct excretion of sulfide. In the dissimilatory pathway, which is restricted to obligatory anaerobic bacterial and archaeal lineages, sulfate (or sulfur) is the terminal electron acceptor of the respiratory chain producing large quantities of inorganic sulfide. Both pathways start from the activation of sulfate by reaction with ATP to form adenylyl sulfate (APS). In the assimilatory pathway APS is converted to 3'-phosphoadenylyl sulfate (PAPS) and then reduced to sulfite, and sulfite is further reduced to sulfide by the assimilatory sulfite reductase. In the dissimilatory pathway APS is directly reduced to sulfite, and sulfite is further reduced to sulfide by the dissimilatory sulfite reductase. The capacity for oxidation of sulfur is quite widespread among bacteria and archaea, comprising phototrophs and chemolithoautotrophs. The SOX (sulfur-oxidation) system is a well-known sulfur oxidation pathway and is found in both photosynthetic and non-photosynthetic sulfur-oxidizing bacteria. Green sulfur bacteria and purple sulfur bacteria carry out anoxygenic photosynthesis with reduced sulfur compounds such as sulfide and elemental sulfur, as well as thiosulfate (in some species with the SOX system), as the electron donor for photoautotrophic growth. In some chemolithoautotrophic sulfur oxidizers (such as Thiobacillus denitrificans), it has been suggested that dissimilatory sulfur reduction enzymes operate in the reverse direction, forming a sulfur oxidation pathway from sulfite to APS and then to sulfate.

## Modules complete in this genome
Cysteine biosynthesis, serine => cysteine (M00021)

## Related pathways
Glycine, serine and threonine metabolism; Cysteine and methionine metabolism; Propanoate metabolism; Methane metabolism; Other carbon fixation pathways
